A KEGG organism pathway
Organism: Typha angustifolia (narrow-leaf cattail) (Eukaryotes > Plants > Monocots > Cattail family)
Derived from the reference map by orthology, which does not show that the pathway is active here.
Only part of this genome's gene assignments is listed here.

## Reaction sequence 1 (genes listed for only part of it)
1. D-Fructose 6-phosphate => D-Glucosamine 6-phosphate. Reaction R00768.
2. D-Glucosamine 6-phosphate => N-Acetyl-D-glucosamine 6-phosphate. Acetyl-CoA + D-Glucosamine 6-phosphate <=> CoA + N-Acetyl-D-glucosamine 6-phosphate (R02058, EC 2.3.1.4). Catalysed by glucosamine-phosphate N-acetyltransferase: 140779862.
3. N-Acetyl-D-glucosamine 6-phosphate <=> N-Acetyl-alpha-D-glucosamine 1-phosphate (R08193, EC 5.4.2.3). Catalysed by phosphoacetylglucosamine mutase: 140767866.
4. N-Acetyl-alpha-D-glucosamine 1-phosphate => UDP-N-acetyl-alpha-D-glucosamine. UTP + N-Acetyl-alpha-D-glucosamine 1-phosphate <=> Diphosphate + UDP-N-acetyl-alpha-D-glucosamine (R00416, EC 2.7.7.23). Catalysed by UDP-N-acetylglucosamine/UDP-N-acetylgalactosamine diphosphorylase: 140767318.

## Reaction sequence 2
1. UDP-glucose => UDP-4-dehydro-6-deoxy-D-glucose. UDP-glucose <=> UDP-4-dehydro-6-deoxy-D-glucose + H2O (R00293, EC 4.2.1.76). Catalysed by UDP-glucose 4,6-dehydratase: 140764275.
2. UDP-4-dehydro-6-deoxy-D-glucose <=> UDP-4-keto-rhamnose (R08704, EC 1.1.1.-, 5.1.3.-). Catalysed by 3,5-epimerase/4-reductase: 140763309.
3. UDP-4-keto-rhamnose => UDP-L-rhamnose. UDP-4-keto-rhamnose + NADPH + H+ <=> UDP-L-rhamnose + NADP+ (R08705, EC 1.1.1.-). Catalysed by 3,5-epimerase/4-reductase: 140763309.

## Reaction sequence 3
1. GDP-mannose => GDP-4-dehydro-6-deoxy-D-mannose. GDP-mannose <=> GDP-4-dehydro-6-deoxy-D-mannose + H2O (R00888, EC 4.2.1.47). Catalysed by GDPmannose 4,6-dehydratase: 140771375.
2. GDP-4-dehydro-6-deoxy-D-mannose => GDP-L-fucose. GDP-L-fucose + NADP+ <=> GDP-4-dehydro-6-deoxy-D-mannose + NADPH + H+ (R05692, EC 1.1.1.271). Catalysed by GDP-L-fucose synthase: 140772542.

## Reaction sequence 4 (genes listed for only part of it)
1. myo-Inositol => D-Glucuronate. Reaction R01184.
2. D-Glucuronate => D-Glucuronate 1-phosphate. ATP + D-Glucuronate <=> ADP + D-Glucuronate 1-phosphate (R01476, EC 2.7.1.43). Catalysed by glucuronokinase: 140761334.
3. D-Glucuronate 1-phosphate => UDP-glucuronate. UTP + D-Glucuronate 1-phosphate <=> Diphosphate + UDP-glucuronate (R01381, EC 2.7.7.64). Catalysed by UDP-sugar pyrophosphorylase: 140778827.

## Reaction sequence 5
1. L-Fucose => L-Fucose 1-phosphate. ATP + L-Fucose <=> ADP + L-Fucose 1-phosphate (R03161, EC 2.7.1.52). Catalysed by fucokinase / fucose-1-phosphate guanylyltransferase: 140763517.
2. L-Fucose 1-phosphate => GDP-L-fucose. GTP + L-Fucose 1-phosphate <=> Diphosphate + GDP-L-fucose (R01951, EC 2.7.7.30). Catalysed by fucokinase / fucose-1-phosphate guanylyltransferase: 140763517.

## Reaction sequence 6 (genes listed for only part of it)
1. D-Ribulose 5-phosphate => D-Arabinose 5-phosphate. D-Arabinose 5-phosphate <=> D-Ribulose 5-phosphate (R01530, EC 5.3.1.13). Catalysed by arabinose-5-phosphate isomerase: 140778150.
2. D-Arabinose 5-phosphate => 3-Deoxy-D-manno-octulosonate 8-phosphate. 3-Deoxy-D-manno-octulosonate 8-phosphate + Orthophosphate <=> Phosphoenolpyruvate + D-Arabinose 5-phosphate + H2O (R03254, EC 2.5.1.55). Catalysed by 2-dehydro-3-deoxyphosphooctonate aldolase (KDO 8-P synthase): 140758492.
3. 3-Deoxy-D-manno-octulosonate 8-phosphate => 3-Deoxy-D-manno-octulosonate. Reaction R03350.
4. 3-Deoxy-D-manno-octulosonate => CMP-3-deoxy-D-manno-octulosonate. CTP + 3-Deoxy-D-manno-octulosonate <=> Diphosphate + CMP-3-deoxy-D-manno-octulosonate (R03351, EC 2.7.7.38). Catalysed by 3-deoxy-manno-octulosonate cytidylyltransferase (CMP-KDO synthetase): 140758207.

## Further reactions
- D-Fructose 6-phosphate <=> D-Mannose 6-phosphate. D-Mannose 6-phosphate <=> D-Fructose 6-phosphate (R00772, EC 5.3.1.8). Catalysed by mannose-6-phosphate isomerase: 140768703.
- N-Acetyl-alpha-D-galactosamine 1-phosphate => UDP-N-acetyl-D-galactosamine. UTP + N-Acetyl-alpha-D-galactosamine 1-phosphate <=> Diphosphate + UDP-N-acetyl-D-galactosamine (R10183, EC 2.7.7.83). Catalysed by UDP-N-acetylglucosamine/UDP-N-acetylgalactosamine diphosphorylase: 140767318.
- D-Glucose 1-phosphate => UDP-glucose. UTP + D-Glucose 1-phosphate <=> Diphosphate + UDP-glucose (R00289, EC 2.7.7.64, 2.7.7.9). Catalysed by UTP--glucose-1-phosphate uridylyltransferase: 140774115; UDP-sugar pyrophosphorylase: 140778827.
- UDP-glucuronate => UDP-D-xylose. UDP-glucuronate <=> UDP-D-xylose + CO2 (R01384, EC 4.1.1.35). Catalysed by UDP-glucuronate decarboxylase: 140760832, 140764610, 140764929, 140775862; UDP-apiose/xylose synthase: 140764907.
- alpha-D-Galactose 1-phosphate => UDP-alpha-D-galactose. UDP-glucose + alpha-D-Galactose 1-phosphate <=> D-Glucose 1-phosphate + UDP-alpha-D-galactose (R00955, EC 2.7.7.12). Catalysed by UDPglucose--hexose-1-phosphate uridylyltransferase: 140758918.
- beta-L-Arabinose 1-phosphate => UDP-L-arabinose. UTP + beta-L-Arabinose 1-phosphate <=> Diphosphate + UDP-L-arabinose (R03077, EC 2.7.7.64). Catalysed by UDP-sugar pyrophosphorylase: 140778827.
- UDP-glucuronate <=> UDP-D-galacturonate (R01385, EC 5.1.3.6). Catalysed by UDP-glucuronate 4-epimerase: 140760005, 140777184.
- UDP-glucose <=> UDP-alpha-D-galactose (R00291, EC 5.1.3.2). Catalysed by UDP-glucose 4-epimerase: 140779708.
- GDP-mannose <=> GDP-L-galactose (R00889, EC 5.1.3.18). Catalysed by GDP-D-mannose 3', 5'-epimerase: 140772900.
- GDP-mannose <=> GDP-L-gulose (R07672, EC 5.1.3.18). Catalysed by GDP-D-mannose 3', 5'-epimerase: 140772900.
- UDP-glucose => UDP-6-sulfoquinovose. UDP-glucose + Sulfite <=> UDP-6-sulfoquinovose + H2O (R05775, EC 3.13.1.1). Catalysed by UDP-sulfoquinovose synthase: 140775884.
- UDP-glucuronate => UDP-apiose. UDP-glucuronate <=> UDP-apiose + CO2 (R01386). Catalysed by UDP-apiose/xylose synthase: 140764907.
- D-Fructose => D-Fructose 6-phosphate. ATP + D-Fructose <=> ADP + D-Fructose 6-phosphate (R00760, EC 2.7.1.4). Catalysed by fructokinase: 140759893, 140765609.
- D-Galacturonate => 1-Phospho-alpha-D-galacturonate. ATP + D-Galacturonate <=> ADP + 1-Phospho-alpha-D-galacturonate (R01980, EC 2.7.1.44). Catalysed by galacturonokinase: 140771721.
- N-Acetyl-D-galactosamine => N-Acetyl-alpha-D-galactosamine 1-phosphate. N-Acetyl-D-galactosamine + ATP <=> N-Acetyl-alpha-D-galactosamine 1-phosphate + ADP (R08967, EC 2.7.1.157). Catalysed by N-acetylgalactosamine kinase: 140761145.

Name of this pathway: Biosynthesis of nucleotide sugars - Typha angustifolia (narrow-leaf cattail)
KEGG pathway tang01250
Class: Pathway map

## Modules complete in this genome
- UDP-Glc biosynthesis, Glc => UDP-Glc (M00549)
- UDP-GlcNAc biosynthesis, eukaryotes, Fru-6P => UDP-GlcNAc (M00892)
- UDP-L-Ara biosynthesis, L-Ala => UDP-L-Ala (M00998)
- GDP-L-Fuc biosynthesis, GDP-Man => GDP-L-Fuc (M01016)
- UDP-Xyl/L-Ara biosynthesis, UDP-Glc => UDP-Xyl => UDP-L-Ala (M00997)
- UDP-GlcA/GalA biosynthesis, UDP-Glc => UDP-GlcA => UDP-GalA (M00999)
- UDP-L-Rha biosynthesis, UDP-Glc => UDP-L-Rha (M01021)
- UDP-GlcA biosynthesis, myo-inositol => GlcA => UDP-GlcA (M00994)
- UDP-GlcNAc biosynthesis, GlcNAc => UDP-GlcNAc (M01003)
- GDP-L-Fuc biosynthesis, L-Fuc => GDP-L-Fuc (M01001)
- GDP-Man biosynthesis, Fru-6P => GDP-Man (M01000)
